output_pathwaytools_HS (PaulineGHG/aucomana): L-isoleucine biosynthesis I (from threonine)
Organism: an organism or community that the file does not name
7 reactions and 12 genes.

1. branched-chain-amino-acid transaminase
   L-isoleucine + 2-oxoglutarate <-> L-glutamate + (3S)-3-methyl-2-oxopentanoate  (cytosol)
   Genes: CP000802_1_3987

2. threonine ammonia-lyase, biosynthetic
   L-threonine -> (2Z)-2-aminobut-2-enoate + H2O + H+  (cytosol)
   Genes: (CP000802_1_3304) or (CP000802_1_2933) or (CP000802_1_3989)

3. RXN-15121
   (2Z)-2-aminobut-2-enoate -> 2-iminobutanoate  (cytosol)

4. RXN-15123
   2-iminobutanoate + H2O + H+ -> 2-oxobutanoate + ammonium  (cytosol)

5. 2-aceto-2-hydroxy-butyrate synthase
   H+ + pyruvate + 2-oxobutanoate -> (S)-2-aceto-2-hydroxybutanoate + CO2  (cytosol)
   Genes: (CP000802_1_3884) or (CP000802_1_3885) or (CP000802_1_0084) or (CP000802_1_3986) or (CP000802_1_3985) or (CP000802_1_0083)

6. ketol-acid reductoisomerase
   H+ + (S)-2-aceto-2-hydroxybutanoate + NADPH -> (R)-2,3-dihydroxy-3-methylpentanoate + NADP+  (cytosol)
   Genes: CP000802_1_3991

7. 2,3-Dihydroxy-3-methylvalerate dehydratase
   (R)-2,3-dihydroxy-3-methylpentanoate -> H2O + (3S)-3-methyl-2-oxopentanoate  (cytosol)
   Genes: CP000802_1_3988